Pantothenate and CoA biosynthesis in Campylobacter fetus subsp. fetus
Subsystem of 32019.101 (emmamglass/PATHGENN), a genome-scale metabolic model of Campylobacter fetus subsp. fetus. It holds 15 reactions and 13 genes.
The model file names no subsystems; reactions are grouped by the subsystem or pathway that their identifiers have in BiGG, VMH, KEGG or MetaCyc, so a group may be only a fragment of its pathway.
Gene identifiers with a prefix, such as sdz:Asd1617_00381, appear to be sequence matches in KEGG and can belong to other species.

1. (R)-Pantoate:NADP+ 2-oxidoreductase (rxn37906_c), EC 1.1.1.169
   Pantoate + NADP <=> 2-Dehydropantoate + NADPH + H+  (cytosol)
   Genes: sdz:Asd1617_00381

2. 3-CH3-2-OXOBUTANOATE-OH-CH3-XFER-RXN (rxn30578_c), EC 2.1.2.11
   H2O + 3-Methyl-2-oxobutanoate + 5-10-Methylenetetrahydrofolate <=> Tetrahydrofolate + 2-Dehydropantoate  (cytosol)
   Genes: cft:CFF04554_0472

3. CoA:apo-[acyl-carrier-protein] pantetheinephosphotransferase (rxn06023_c), EC 2.7.8.-, 2.7.8.7
   apo-ACP + CoA <=> ACP + Adenosine 3-5-bisphosphate  (cytosol)
   Genes: nci:NCTC10296_00707 or cff:CFF8240_0921

4. ATP:pantothenate 4'-phosphotransferase (rxn02128_c), EC 2.7.1.33, 2.7.1.34
   Pantetheine + ATP <=> Phosphopantetheine + ADP + H+  (cytosol)
   Genes: cff:CFF8240_1150

5. Dephospho-CoA nucleotidohydrolase (rxn02176_c), EC 3.6.1.9
   Dephospho-CoA + H2O <=> Phosphopantetheine + AMP + 2 H+  (cytosol)
   Genes: nah:F5544_28270

6. Pantetheine-Phosphate Adenylyltransferase (rxn32643_c), EC 2.7.7.3
   ATP + Phosphopantetheine => PPi + Dephospho-CoA  (cytosol)
   Genes: cfv:CFVI03293_0860

7. Dephospho-Coa Kinase (rxn33067_c), EC 2.7.1.24
   ATP + Dephospho-CoA => ADP + CoA + H+  (cytosol)
   Genes: cff:CFF8240_1772

8. ATP:pantothenate 4'-phosphotransferase (rxn03047_c), EC 2.7.1.33
   N-Pantothenoylcysteine + ATP <=> (R)-4'-Phosphopantothenoyl-L-cysteine + ADP + H+  (cytosol)
   Genes: cff:CFF8240_1150

9. N-[(R)-4'-Phosphopantothenoyl]-L-cysteine carboxy-lyase (rxn02341_c), EC 4.1.1.36
   (R)-4'-Phosphopantothenoyl-L-cysteine + H+ => CO2 + Phosphopantetheine  (cytosol)
   Genes: cff:CFF8240_0752

10. Acetolactate Synthase (rxn33164_c), EC 2.2.1.6
   2 Pyruvate + H+ => ALCTT + CO2  (cytosol)
   Genes: cff:CFF8240_0817 or cff:CFF8240_0816

11. 2,3-Dihydroxy-3-Methylbutanoate:Nadp+ Oxidoreductase (Isomerizing) (rxn33637_c), EC 1.1.1.86
   NADPH + H+ + ALCTT <=> NADP + 2,3-Dihydroxy-isovalerate  (cytosol)
   Genes: cfv:CFVI03293_1124

12. 2,3-Dihydroxy-3-methylbutanoate hydro-lyase (rxn32553_c), EC 4.2.1.9
   2,3-Dihydroxy-isovalerate => H2O + 3-Methyl-2-oxobutanoate  (cytosol)
   Genes: cff:CFF8240_1752

13. ATP:pantothenate 4-phosphotransferase (R03018_c)
   PAN [extracellular] + H2O [cytosol] + ATP [cytosol] => ADP [cytosol] + Phosphate [cytosol] + H+ [cytosol] + PAN [cytosol]

14. ATP:pantothenate 4'-phosphotransferase (rxn12510_c), EC 2.7.1.33
   PAN + ATP <=> 4-phosphopantothenate + ADP + H+  (cytosol)
   Genes: cff:CFF8240_1150

15. (R)-4'-Phosphopantothenate:L-Cysteine Ligase (rxn09177_c), EC 6.3.2.5
   4-phosphopantothenate + CTP + L-Cysteine => PPi + CMP + 2 H+ + (R)-4'-Phosphopantothenoyl-L-cysteine  (cytosol)
   Genes: cff:CFF8240_0752

Genes: sdz:Asd1617_00381, cff:CFF8240_1752, nci:NCTC10296_00707, cff:CFF8240_0921, nah:F5544_28270, cff:CFF8240_1150, cff:CFF8240_0817, cff:CFF8240_0816, cfv:CFVI03293_1124, cff:CFF8240_1772, cft:CFF04554_0472, cff:CFF8240_0752, cfv:CFVI03293_0860